Cardiolipin Biosynthesis CL(16:0/17:0/i-21:0/i-21:0) (SMP0664489)

Organism: Rattus norvegicus
Category: Metabolite Pathway / Metabolic
Propagated by homology from SMP0223979

Description
Cardiolipin (CL) is an important component of the inner mitochondrial membrane where it constitutes about 20% of the total lipid composition. It is essential for the optimal function of numerous enzymes that are involved in mitochondrial energy metabolism (Wikipedia). Cardiolipin biosynthesis occurs mainly in the mitochondria, but there also exists an alternative synthesis route for CDP-diacylglycerol that takes place in the endoplasmic reticulum. This second route may supplement this pathway. All membrane-localized enzymes are coloured dark green in the image. First, dihydroxyacetone phosphate (or glycerone phosphate) from glycolysis is used by the cytosolic enzyme glycerol-3-phosphate dehydrogenase [NAD(+)] to synthesize sn-glycerol 3-phosphate. Second, the mitochondrial outer membrane enzyme glycerol-3-phosphate acyltransferase esterifies an acyl-group to the sn-1 position of sn-glycerol 3-phosphate to form 1-acyl-sn-glycerol 3-phosphate (lysophosphatidic acid or LPA). Third, the enzyme 1-acyl-sn-glycerol-3-phosphate acyltransferase converts LPA into phosphatidic acid (PA or 1,2-diacyl-sn-glycerol 3-phosphate) by esterifying an acyl-group to the sn-2 position of the glycerol backbone. PA is then transferred to the inner mitochondrial membrane to continue cardiolipin synthesis. Fourth, magnesium-dependent phosphatidate cytidylyltransferase catalyzes the conversion of PA into CDP-diacylglycerol. Fifth, CDP-diacylglycerol--glycerol-3-phosphate 3-phosphatidyltransferase synthesizes phosphatidylglycerophosphate (PGP). Sixth, phosphatidylglycerophosphatase and protein-tyrosine phosphatase dephosphorylates PGP to form phosphatidylglycerol (PG). Last, cardiolipin synthase catalyzes the synthesis of cardiolipin by transferring a phosphatidyl group from a second CDP-diacylglycerol to PG. It requires a divalent metal cation cofactor.

References
PMID 15057822, PMID 22673903, PMID 15489334, PMID 15632090